One subsystem of KBase model GCF_000828635.1, a genome-scale metabolic model of Sulfuritalea hydrogenivorans sk43H: 11 reactions and 10 genes.
The model file names no subsystems; reactions are grouped by the subsystem or pathway that their identifiers have in BiGG, VMH, KEGG or MetaCyc, so a group may be only a fragment of its pathway.

- CoA + apo-ACP <=> Adenosine 3-5-bisphosphate + ACP in the cytosol. CoA:apo-[acyl-carrier-protein] pantetheinephosphotransferase (EC 2.7.8.-, 2.7.8.7), encoded by SUTH_RS10850. KEGG R01625.
- ATP + PAN <=> ADP + H+ + 4-phosphopantothenate in the cytosol. ATP:pantothenate 4'-phosphotransferase (EC 2.7.1.33), encoded by SUTH_RS00225. KEGG R03018.
- CTP + L-Cysteine + 4-phosphopantothenate => PPi + CMP + 2 H+ + (R)-4'-Phosphopantothenoyl-L-cysteine in the cytosol. (R)-4'-Phosphopantothenate:L-cysteine ligase (EC 6.3.2.5), encoded by SUTH_RS05340. KEGG R04231.
- H+ + (R)-4'-Phosphopantothenoyl-L-cysteine => CO2 + Phosphopantetheine in the cytosol. N-[(R)-4'-Phosphopantothenoyl]-L-cysteine carboxy-lyase (EC 4.1.1.36), encoded by SUTH_RS05340. KEGG R03269.
- ATP + Phosphopantetheine <=> PPi + Dephospho-CoA in the cytosol. ATP:pantetheine-4'-phosphate adenylyltransferase (EC 2.7.7.3), encoded by SUTH_RS16495. KEGG R03035.
- ATP + Dephospho-CoA => ADP + CoA + H+ in the cytosol. ATP:dephospho-CoA 3'-phosphotransferase (EC 2.7.1.24), encoded by SUTH_RS00145. KEGG R00130.
- ATP + L-Cysteine + 4-phosphopantothenate => PPi + AMP + 2 H+ + (R)-4'-Phosphopantothenoyl-L-cysteine in the cytosol. (R)-4'-Phosphopantothenate:L-cysteine ligase (EC 6.3.2.5, 6.3.2.51), encoded by SUTH_RS05340. KEGG R04230.
- NADP + Pantoate <=> NADPH + H+ + 2-Dehydropantoate in the cytosol. (R)-Pantoate:NADP+ 2-oxidoreductase (EC 1.1.1.169), encoded by SUTH_RS13445 or SUTH_RS10725. KEGG R02472.
- H2O + 3-Methyl-2-oxobutanoate + 5-10-Methylenetetrahydrofolate <=> Tetrahydrofolate + 2-Dehydropantoate in the cytosol. 5,10-Methylenetetrahydrofolate:3-methyl-2-oxobutanoate hydroxymethyltransferase (EC 2.1.2.11), encoded by SUTH_RS13690. KEGG R01226.
- NADPH + H+ + ALCTT <=> NADP + 2,3-Dihydroxy-isovalerate in the cytosol. 2,3-Dihydroxy-3-methylbutanoate:NADP+ oxidoreductase (isomerizing) (EC 1.1.1.86), encoded by SUTH_RS13445. KEGG R03051.
- 2,3-Dihydroxy-isovalerate => H2O + 3-Methyl-2-oxobutanoate in the cytosol. 2,3-Dihydroxy-3-methylbutanoate hydro-lyase (EC 4.2.1.9), encoded by SUTH_RS01440 and SUTH_RS10745. KEGG R01209.

Genes: SUTH_RS05340, SUTH_RS01440, SUTH_RS10745, SUTH_RS00145, SUTH_RS16495, SUTH_RS10850, SUTH_RS00225, SUTH_RS13445, SUTH_RS10725, SUTH_RS13690

Subsystem: Pantothenate and CoA biosynthesis